One subsystem of Nostoc-punctiforme (paromita98/RECONSTRUCTION-OF-GENOME-SCALE-METABOLIC-MODEL), a genome-scale metabolic model of Nostoc punctiforme: 5 reactions and 1 gene.

- H2O + N-Acetyl-D-glucosamine 6-phosphate => Acetate + D-Glucosamine phosphate in the cytosol. N-Acetyl-D-glucosamine-6-phosphate amidohydrolase (EC 3.5.1.25, 3.5.1.80), no gene assigned. KEGG R02059; MetaNetX MNXR95528.
- H2O + N-Acetyl-D-galactosamine 6-phosphate <=> Acetate + D-Galactosamine 6-phosphate in the cytosol. N-Acetyl-D-galactosamine 6-phosphate amidohydrolase (EC 3.5.1.25, 3.5.1.80), no gene assigned. KEGG R05168; MetaNetX MNXR109369.
- H2O + D-Galactosamine 6-phosphate => H+ + NH3 + D-Tagatose 6-phosphate in the cytosol. rxn11877 (EC 5.3.1.-), no gene assigned. KEGG R08365; MetaNetX MNXR99931.
- ATP + D-Tagatose 6-phosphate => H+ + ADP + D-Tagatose 1,6-biphosphate in the cytosol. ATP:D-tagatose-6-phosphate 1-phosphotransferase (EC 2.7.1.11), encoded by NC_010628_1_584305_583232. KEGG R03236; MetaNetX MNXR102509.
- D-Tagatose 1,6-biphosphate <=> Glycerone-phosphate + Glyceraldehyde3-phosphate in the cytosol. D-tagatose 1,6-bisphosphate D-glyceraldehyde-3-phosphate-lyase (glycerone-phosphate-forming) (EC 4.1.2.40), no gene assigned. KEGG R01069; MetaNetX MNXR104798.

Subsystem: N-acetyl-D-galactosamine degradation